Nucleotide Salvage Pathway in an organism or community that the file does not name
Subsystem of NA (lgerlin/xfas-metabolic-model), a genome-scale metabolic model of an organism or community that the file does not name. It holds 68 reactions and 23 genes.
The model file names no subsystems; reactions are grouped by the subsystem or pathway that their identifiers have in BiGG, VMH, KEGG or MetaCyc, so a group may be only a fragment of its pathway.

1. Adenylate kinase (ADK1), EC 2.7.4.3
   ATP + AMP ⇌ 2 ADP  (cytosol)
   Genes: XFCFBP8418_026070

2. Adentylate kinase (GTP) (ADK3), EC 2.7.4.10, 2.7.4.4
   AMP + GTP ⇌ GDP + ADP  (cytosol)
   Genes: XFCFBP8418_026070

3. Cytidylate kinase (CMP) (CYTK1), EC 2.7.4.14, 2.7.4.25
   CMP + ATP ⇌ CDP + ADP  (cytosol)
   Genes: XFCFBP8418_004870

4. Ribonucleoside-diphosphate reductase (CDP) (glutaredoxin) (RNDR3b)
   CDP + glutaredoxin reduced → glutaredoxin oxidized + dCDP + H2O  (cytosol)
   Genes: XFCFBP8418_023110

5. Cytidylate kinase (dCMP) (CYTK2), EC 2.7.4.13, 2.7.4.14, 2.7.4.25
   ATP + dCMP ⇌ dCDP + ADP  (cytosol)
   Genes: XFCFBP8418_004870

6. Nucleoside-diphosphate kinase (ATP:dCDP) (NDPK7), EC 2.7.4.6
   dCDP + ATP ⇌ dCTP + ADP  (cytosol)
   Genes: (XFCFBP8418_026070) or (XFCFBP8418_007250)

7. DCTP deaminase (DCTPD), EC 3.5.4.13
   proton H + H2O + dCTP → dUTP + Ammonium  (cytosol)
   Genes: XFCFBP8418_011560

8. DUTP diphosphatase (DUTPDP), EC 3.6.1.-, 3.6.1.23, 3.6.1.9
   H2O + dUTP → proton H + dUMP + Diphosphate  (cytosol)
   Genes: XFCFBP8418_015440

9. 5'-nucleotidase (dUMP) (NTD1), EC 3.1.3.5, 3.1.3.89
   H2O + dUMP → Phosphate + Deoxyuridine  (cytosol)
   Genes: XFCFBP8418_010630

10. Thymidylate synthase (TMDS), EC 2.1.1.45
   dUMP + 5 10 Methylenetetrahydrofolate → 7 8 Dihydrofolate + dTMP  (cytosol)
   Genes: XFCFBP8418_021160

11. DTMP kinase (DTMPK), EC 2.7.4.12, 2.7.4.13, 2.7.4.9
   dTMP + ATP ⇌ dTDP + ADP  (cytosol)
   Genes: XFCFBP8418_006690

12. Nucleoside-diphosphate kinase (ATP:dTDP) (NDPK4), EC 2.7.4.6
   ATP + dTDP ⇌ ADP + dTTP  (cytosol)
   Genes: (XFCFBP8418_026070) or (XFCFBP8418_007250)

13. Nucleoside triphosphate pyrophosphorylase (dttp) (NTPP7), EC 3.6.1.19, 3.6.1.9
   dTTP + H2O → proton H + Diphosphate + dTMP  (cytosol)
   Genes: XFCFBP8418_015800

14. 5'-nucleotidase (dTMP) (NTD5), EC 3.1.3.35, 3.1.3.5, 3.1.3.89
   H2O + dTMP → Thymidine + Phosphate  (cytosol)
   Genes: XFCFBP8418_010630

15. Ap4A synthetase (AP4AS), EC 2.7.7
   proton H + 2 ATP → P1 P4 Bis 5 adenosyl tetraphosphate + Diphosphate  (cytosol)
   Genes: XFCFBP8418_023900

16. Nicotinate-nucleotide adenylyltransferase (NNATr), EC 2.7.7.1, 2.7.7.18
   ATP + proton H + Nicotinate D ribonucleotide ⇌ Diphosphate + Deamino NAD  (cytosol)
   Genes: XFCFBP8418_019740

17. DATP amine hydrolysis (spontaneous) (DATPHs)
   H2O + dATP + proton H → dITP + Ammonium  (cytosol)
   Genes: none (spontaneous)

18. Nucleoside triphosphate pyrophosphorylase (ditp) (NTPP10), EC 3.6.1.-, 3.6.1.66
   dITP + H2O → dIMP + proton H + Diphosphate  (cytosol)
   Genes: XFCFBP8418_002620

19. 5'-nucleotidase (dIMP) (NTD12)
   dIMP + H2O → Deoxyinosine + Phosphate  (cytosol)
   Genes: XFCFBP8418_010630

20. Malonic semialdehyde reductase (MSAR), EC 1.1.1.-, 1.1.1.298
   proton H + Nicotinamide adenine dinucleotide phosphate reduced + Malonate_semialdehyde → 3_Hydroxypropanoate + NADP+  (cytosol)
   Genes: XFCFBP8418_015390

21. ATP amine hydrolysis (spontaneous) (ATPHs), EC 3.5.4.17, 3.5.4.18
   ATP + proton H + H2O → ITP + Ammonium  (cytosol)
   Genes: No_Assignment

22. Nucleoside-triphosphatase (ITP) (NTP10), EC 3.6.1, 3.6.1.5
   H2O + ITP → IDP + proton H + Phosphate  (cytosol)
   Genes: XFCFBP8418_006890

23. Adentylate kinase (ITP) (ADK4)
   ITP + AMP ⇌ ADP + IDP  (cytosol)
   Genes: XFCFBP8418_026070

24. Nucleoside triphosphate pyrophosphorylase (itp) (NTPP9), EC 3.6.1.-, 3.6.1.8, 3.6.1.9
   ITP + H2O → proton H + Diphosphate + IMP  (cytosol)
   Genes: XFCFBP8418_002620

25. 5'-nucleotidase (IMP) (NTD11), EC 3.1.3.5, 3.1.3.99
   H2O + IMP → Phosphate + Inosine  (cytosol)
   Genes: XFCFBP8418_010630

26. Nucleoside-diphosphate kinase (ATP:dUDP) (NDPK6), EC 2.7.4.6
   dUDP + ATP ⇌ ADP + dUTP  (cytosol)
   Genes: (XFCFBP8418_026070) or (XFCFBP8418_007250)

27. Nucleoside triphosphate pyrophosphorylase (dctp) (NTPP3), EC 3.6.1.12, 3.6.1.65, 3.6.1.9
   dCTP + H2O → Diphosphate + proton H + dCMP  (cytosol)
   Genes: XFCFBP8418_015800

28. 5'-nucleotidase (dCMP) (NTD3), EC 3.1.3.5, 3.1.3.89
   H2O + dCMP → Phosphate + Deoxycytidine  (cytosol)
   Genes: XFCFBP8418_010630

29. Ribonucleoside-diphosphate reductase (CDP) (RNDR3), EC 1.17.4.1
   Reduced_thioredoxin + CDP → Oxidized_thioredoxin + H2O + dCDP  (cytosol)
   Genes: (XFCFBP8418_023110) or (XFCFBP8418_023110)

30. Nucleoside-diphosphate kinase (ATP:CDP) (NDPK3), EC 2.7.4.6
   ATP + CDP ⇌ ADP + CTP  (cytosol)
   Genes: (XFCFBP8418_026070) or (XFCFBP8418_007250)

31. Nucleoside-triphosphatase (CTP) (NTP5), EC 3.6.1.15, 3.6.1.5
   H2O + CTP → CDP + Phosphate + proton H  (cytosol)
   Genes: XFCFBP8418_006890

32. Nucleoside triphosphate pyrophosphorylase (ctp) (NTPP4), EC 3.6.1.65, 3.6.1.8, 3.6.1.9
   H2O + CTP → Diphosphate + proton H + CMP  (cytosol)
   Genes: XFCFBP8418_015800

33. Nucleoside triphosphate pyrophosphorylase (xtp) (NTPP11), EC 3.6.1.-, 3.6.1.66
   XTP + H2O → Diphosphate + Xanthosine 5 phosphate + proton H  (cytosol)
   Genes: XFCFBP8418_002620

34. 5'-nucleotidase (XMP) (NTD10), EC 3.1.3.5
   H2O + Xanthosine 5 phosphate → Phosphate + Xanthosine  (cytosol)
   Genes: XFCFBP8418_010630

35. CMP nucleosidase (CMPN), EC 3.2.2.10
   CMP + H2O → alpha D Ribose 5 phosphate + Cytosine  (cytosol)
   Genes: XFCFBP8418_007150

36. Ribonucleoside-diphosphate reductase (UDP) (glutaredoxin) (RNDR4b)
   glutaredoxin reduced + UDP → H2O + dUDP + glutaredoxin oxidized  (cytosol)
   Genes: XFCFBP8418_023110

37. Ribonucleoside-diphosphate reductase (GDP) (glutaredoxin) (RNDR2b)
   glutaredoxin reduced + GDP → H2O + dGDP + glutaredoxin oxidized  (cytosol)
   Genes: XFCFBP8418_023110

38. Deoxyguanylate kinase (dGMP:ATP) (DGK1), EC 2.7.4.12, 2.7.4.13, 2.7.4.8
   ATP + dGMP ⇌ ADP + dGDP  (cytosol)
   Genes: XFCFBP8418_002650

39. Nucleoside-diphosphate kinase (ATP:dGDP) (NDPK5), EC 2.7.4.6
   dGDP + ATP ⇌ ADP + dGTP  (cytosol)
   Genes: (XFCFBP8418_026070) or (XFCFBP8418_007250)

40. Nucleoside triphosphate pyrophosphorylase (dgtp) (NTPP1), EC 3.6.1.-, 3.6.1.19, 3.6.1.9
   dGTP + H2O → dGMP + proton H + Diphosphate  (cytosol)
   Genes: (XFCFBP8418_023820) or (XFCFBP8418_015800)

41. 5'-nucleotidase (dGMP) (NTD8), EC 3.1.3.5, 3.1.3.89
   dGMP + H2O → Deoxyguanosine + Phosphate  (cytosol)
   Genes: XFCFBP8418_010630

42. Gp4G hydrolase (GP4GH)
   P1 P4 Bis 5 guanosyl tetraphosphate + H2O → 2 proton H + 2 GDP  (cytosol)
   Genes: XFCFBP8418_019500

43. Ribonucleoside-diphosphate reductase (ADP) (glutaredoxin) (RNDR1b)
   ADP + glutaredoxin reduced → dADP + H2O + glutaredoxin oxidized  (cytosol)
   Genes: XFCFBP8418_023110

44. Deoxyadenylate kinase (DADK), EC 2.7.4.11, 2.7.4.13, 2.7.4.3
   ATP + dAMP ⇌ ADP + dADP  (cytosol)
   Genes: XFCFBP8418_026070

45. Nucleoside-diphosphate kinase (ATP:dADP) (NDPK8), EC 2.7.4.6
   dADP + ATP ⇌ ADP + dATP  (cytosol)
   Genes: (XFCFBP8418_026070) or (XFCFBP8418_007250)

46. Nucleoside triphosphate pyrophosphorylase (datp) (NTPP5), EC 3.6.1.19, 3.6.1.9
   H2O + dATP → dAMP + Diphosphate + proton H  (cytosol)
   Genes: XFCFBP8418_015800

47. 5'-nucleotidase (dAMP) (NTD6), EC 3.1.3.5, 3.1.3.89
   dAMP + H2O → Phosphate + Deoxyadenosine  (cytosol)
   Genes: XFCFBP8418_010630

48. Ribonucleoside-diphosphate reductase (GDP) (RNDR2), EC 1.17.4.1
   Reduced_thioredoxin + GDP → Oxidized_thioredoxin + dGDP + H2O  (cytosol)
   Genes: (XFCFBP8418_023110) or (XFCFBP8418_023110)

49. Ribonucleoside-diphosphate reductase (ADP) (RNDR1), EC 1.17.4.1
   Reduced_thioredoxin + ADP → dADP + H2O + Oxidized_thioredoxin  (cytosol)
   Genes: (XFCFBP8418_023110) or (XFCFBP8418_023110)

50. Ribonucleoside-diphosphate reductase (UDP) (RNDR4), EC 1.17.4.1
   Reduced_thioredoxin + UDP → dUDP + Oxidized_thioredoxin + H2O  (cytosol)
   Genes: (XFCFBP8418_023110) or (XFCFBP8418_023110)

51. Nucleoside triphosphate pyrophosphorylase (gtp) (NTPP2), EC 3.6.1.-, 3.6.1.8, 3.6.1.9
   GTP + H2O → Diphosphate + GMP + proton H  (cytosol)
   Genes: (XFCFBP8418_023820) or (XFCFBP8418_015800)

52. 5'-nucleotidase (GMP) (NTD9), EC 3.1.3.5
   GMP + H2O → Guanosine + Phosphate  (cytosol)
   Genes: XFCFBP8418_010630

53. Guanylate kinase (GMP:ATP) (GK1), EC 2.7.4.8
   ATP + GMP ⇌ GDP + ADP  (cytosol)
   Genes: XFCFBP8418_002650

54. Guanine phosphoribosyltransferase (GUAPRT), EC 2.4.2.22, 2.4.2.7, 2.4.2.8
   Guanine + 5 Phospho alpha D ribose 1 diphosphate → GMP + Diphosphate  (cytosol)
   Genes: XFCFBP8418_021340

55. Nucleoside-triphosphatase (GTP) (NTP3), EC 3.6.1.15, 3.6.1.5, 3.6.5.1
   GTP + H2O → GDP + proton H + Phosphate  (cytosol)
   Genes: XFCFBP8418_006890

56. Nucleoside triphosphate pyrophosphorylase (atp) (NTPP6), EC 3.6.1.8, 3.6.1.9
   ATP + H2O → Diphosphate + proton H + AMP  (cytosol)
   Genes: XFCFBP8418_015800

57. Nucleoside-diphosphate kinase (ATP:UDP) (NDPK2), EC 2.7.4.6
   ATP + UDP ⇌ UTP + ADP  (cytosol)
   Genes: (XFCFBP8418_026070) or (XFCFBP8418_007250)

58. Nucleoside triphosphate pyrophosphorylase (utp) (NTPP8), EC 3.6.1.8, 3.6.1.9
   H2O + UTP → UMP + Diphosphate + proton H  (cytosol)
   Genes: XFCFBP8418_015800

59. UMP kinase (UMPK), EC 2.7.4.14, 2.7.4.22, 2.7.4.4
   UMP + ATP ⇌ UDP + ADP  (cytosol)
   Genes: (XFCFBP8418_004870) or (XFCFBP8418_024760)

60. 5'-nucleotidase (UMP) (NTD2), EC 3.1.3.5
   UMP + H2O → Phosphate + Uridine  (cytosol)
   Genes: XFCFBP8418_010630

61. Pyrimidine-nucleoside phosphorylase (uracil) (PYNP2r), EC 2.4.2.2, 2.4.2.3
   Uridine + Phosphate → Uracil + alpha D Ribose 1 phosphate  (cytosol)
   Genes: No_Assignment

62. Nucleoside-diphosphate kinase (ATP:GDP) (NDPK1), EC 2.7.4.6
   ATP + GDP ⇌ GTP + ADP  (cytosol)
   Genes: (XFCFBP8418_026070) or (XFCFBP8418_007250)

63. 5'-nucleotidase (AMP) (NTD7), EC 3.1.3.5
   AMP + H2O → Adenosine + Phosphate  (cytosol)
   Genes: XFCFBP8418_010630

64. Adenosine kinase (ADNK1), EC 2.7.1.20, 2.7.1.74
   Adenosine + ATP → ADP + AMP + proton H  (cytosol)
   Genes: XFCFBP8418_026070

65. 5'-nucleotidase (CMP) (NTD4), EC 3.1.3.5, 3.1.3.91
   H2O + CMP → Cytidine + Phosphate  (cytosol)
   Genes: XFCFBP8418_010630

66. Ap5A hydrolase (AP5AH), EC 3.6.1.61
   H2O + P1 P5 Bis 5 adenosyl pentaphosphate → 2 proton H + ATP + ADP  (cytosol)
   Genes: XFCFBP8418_019500

67. Hypoxanthine phosphoribosyltransferase (Hypoxanthine) (HXPRT), EC 2.4.2.8
   Hypoxanthine + 5 Phospho alpha D ribose 1 diphosphate → Diphosphate + IMP  (cytosol)
   Genes: XFCFBP8418_021340

68. ADPribose diphosphatase (ADPRDP), EC 3.6.1.13
   ADPribose + H2O → alpha D Ribose 5 phosphate + AMP + 2 proton H  (cytosol)
   Genes: XFCFBP8418_015820